Metabolic pathways - Shewanella baltica OS155 (part 2 of 8)
KEGG pathway sbl01100
Organism: Shewanella baltica OS155 (Prokaryotes > Bacteria > other Gammaproteobacteria > Shewanella)
Genes are placed on KEGG's reference pathway by orthology. The organism may not use every step.

[Pentose phosphate pathway (Pentose phosphate cycle) (module M00004, complete in this genome)]
7) Sedoheptulose 7-phosphate + D-Glyceraldehyde 3-phosphate <=> D-Erythrose 4-phosphate + D-Fructose 6-phosphate (R08575, EC 2.2.1.2). Catalysed by transaldolase: Sbal_1044.
8) D-Erythrose 4-phosphate + D-Xylulose 5-phosphate <=> D-Fructose 6-phosphate + D-Glyceraldehyde 3-phosphate. D-Fructose 6-phosphate + D-Glyceraldehyde 3-phosphate <=> D-Erythrose 4-phosphate + D-Xylulose 5-phosphate (R01067, EC 2.2.1.1). Catalysed by transketolase: Sbal_0827.
9) D-Fructose 6-phosphate <=> alpha-D-Glucose 6-phosphate. alpha-D-Glucose 6-phosphate <=> D-Fructose 6-phosphate (R13199, EC 5.3.1.9). Catalysed by glucose-6-phosphate isomerase: Sbal_1043.
10) alpha-D-Glucose 6-phosphate <=> beta-D-Glucose 6-phosphate (R02739, EC 5.1.3.15, 5.3.1.9). Catalysed by glucose-6-phosphate 1-epimerase: Sbal_1725; glucose-6-phosphate isomerase: Sbal_1043.

[Valine/isoleucine biosynthesis, pyruvate => valine / 2-oxobutanoate => isoleucine (module M00019, complete in this genome)]
1) Pyruvate <=> (S)-2-Acetolactate. (S)-2-Acetolactate + CO2 <=> 2 Pyruvate (R00226, EC 2.2.1.6). Catalysed by acetolactate synthase I/II/III large subunit: Sbal_2386, Sbal_4031; acetolactate synthase I/III small subunit: Sbal_2387; acetolactate synthase II small subunit: Sbal_4030.
2) (S)-2-Acetolactate <=> 3-Hydroxy-3-methyl-2-oxobutanoic acid (R05071, EC 1.1.1.86). Catalysed by ketol-acid reductoisomerase: Sbal_4032.
3) 3-Hydroxy-3-methyl-2-oxobutanoic acid => (R)-2,3-Dihydroxy-3-methylbutanoate. (R)-2,3-Dihydroxy-3-methylbutanoate + NADP+ <=> 3-Hydroxy-3-methyl-2-oxobutanoic acid + NADPH + H+ (R04440, EC 1.1.1.86). Catalysed by ketol-acid reductoisomerase: Sbal_4032.
- Alternative to steps 2-3: (S)-2-Acetolactate => (R)-2,3-Dihydroxy-3-methylbutanoate. (R)-2,3-Dihydroxy-3-methylbutanoate + NADP+ <=> (S)-2-Acetolactate + NADPH + H+ (R04439, EC 1.1.1.86). Catalysed by ketol-acid reductoisomerase: Sbal_4032.
4) (R)-2,3-Dihydroxy-3-methylbutanoate <=> 3-Methyl-2-oxobutanoic acid. (R)-2,3-Dihydroxy-3-methylbutanoate <=> 3-Methyl-2-oxobutanoic acid + H2O (R04441, EC 4.2.1.9). Catalysed by dihydroxy-acid dehydratase: Sbal_4029.
5) 3-Methyl-2-oxobutanoic acid <=> L-Valine. L-Valine + 2-Oxoglutarate <=> 3-Methyl-2-oxobutanoic acid + L-Glutamate (R01214, EC 2.6.1.42). Catalysed by branched-chain amino acid aminotransferase: Sbal_4053.
6) New starting compound: 2-Oxobutanoate <=> (S)-2-Aceto-2-hydroxybutanoate. Pyruvate + 2-Oxobutanoate <=> (S)-2-Aceto-2-hydroxybutanoate + CO2 (R08648, EC 2.2.1.6). Catalysed by acetolactate synthase I/II/III large subunit: Sbal_2386, Sbal_4031; acetolactate synthase I/III small subunit: Sbal_2387; acetolactate synthase II small subunit: Sbal_4030.
7) (S)-2-Aceto-2-hydroxybutanoate <=> (R)-3-Hydroxy-3-methyl-2-oxopentanoate (R05069, EC 1.1.1.86). Catalysed by ketol-acid reductoisomerase: Sbal_4032.
8) (R)-3-Hydroxy-3-methyl-2-oxopentanoate => (R)-2,3-Dihydroxy-3-methylpentanoate. (R)-2,3-Dihydroxy-3-methylpentanoate + NADP+ <=> (R)-3-Hydroxy-3-methyl-2-oxopentanoate + NADPH + H+ (R05068, EC 1.1.1.86). Catalysed by ketol-acid reductoisomerase: Sbal_4032.
9) (R)-2,3-Dihydroxy-3-methylpentanoate <=> (S)-3-Methyl-2-oxopentanoic acid. (R)-2,3-Dihydroxy-3-methylpentanoate <=> (S)-3-Methyl-2-oxopentanoic acid + H2O (R05070, EC 4.2.1.9). Catalysed by dihydroxy-acid dehydratase: Sbal_4029.
10) (S)-3-Methyl-2-oxopentanoic acid <=> L-Isoleucine. L-Isoleucine + 2-Oxoglutarate <=> (S)-3-Methyl-2-oxopentanoic acid + L-Glutamate (R02199, EC 2.6.1.42). Catalysed by branched-chain amino acid aminotransferase: Sbal_4053.

[Heme biosynthesis, plants and bacteria, glutamate => heme (module M00121, complete in this genome)]
1) L-Glutamate <=> L-Glutamyl-tRNA(Glu). tRNA(Glu) + L-Glutamate + ATP <=> L-Glutamyl-tRNA(Glu) + Diphosphate + AMP (R05578, EC 6.1.1.17). Catalysed by glutamyl-tRNA synthetase: Sbal_2802.
2) L-Glutamyl-tRNA(Glu) <=> (S)-4-Amino-5-oxopentanoate. L-Glutamyl-tRNA(Glu) + NADPH + H+ <=> (S)-4-Amino-5-oxopentanoate + tRNA(Glu) + NADP+ (R04109, EC 1.2.1.70). Catalysed by glutamyl-tRNA reductase: Sbal_0695.
3) (S)-4-Amino-5-oxopentanoate <=> 5-Aminolevulinate. 5-Aminolevulinate <=> (S)-4-Amino-5-oxopentanoate (R02272, EC 5.4.3.8). Catalysed by glutamate-1-semialdehyde 2,1-aminomutase: Sbal_1159.
4) 5-Aminolevulinate <=> Porphobilinogen. 2 5-Aminolevulinate <=> Porphobilinogen + 2 H2O (R00036, EC 4.2.1.24). Catalysed by porphobilinogen synthase: Sbal_1858, Sbal_3904.
5) Porphobilinogen <=> Hydroxymethylbilane. 4 Porphobilinogen + H2O <=> Hydroxymethylbilane + 4 Ammonia (R00084, EC 2.5.1.61). Catalysed by hydroxymethylbilane synthase: Sbal_4000.
6) Hydroxymethylbilane <=> Uroporphyrinogen III. Hydroxymethylbilane <=> Uroporphyrinogen III + H2O (R03165, EC 4.2.1.75). Catalysed by uroporphyrinogen-III synthase: Sbal_4001.
7) Uroporphyrinogen III <=> Coproporphyrinogen III. Uroporphyrinogen III <=> Coproporphyrinogen III + 4 CO2 (R03197, EC 4.1.1.37). Catalysed by uroporphyrinogen decarboxylase: Sbal_0413.
8) Coproporphyrinogen III <=> Protoporphyrinogen IX. Coproporphyrinogen III + Oxygen <=> Protoporphyrinogen IX + 2 CO2 + 2 H2O (R03220, EC 1.3.3.3). Catalysed by coproporphyrinogen III oxidase: Sbal_0038. Alternatively: Coproporphyrinogen III + 2 S-Adenosyl-L-methionine <=> Protoporphyrinogen IX + 2 CO2 + 2 L-Methionine + 2 5'-Deoxyadenosine (R06895, EC 1.3.98.3). Catalysed by oxygen-independent coproporphyrinogen III oxidase: Sbal_0047.
9) Protoporphyrinogen IX <=> Protoporphyrin. Protoporphyrinogen IX + 3 Quinone <=> Protoporphyrin + 3 Hydroquinone (R09489, EC 1.3.5.3). Catalysed by menaquinone-dependent protoporphyrinogen oxidase: Sbal_0025, Sbal_0027, Sbal_3400.
10) Protoporphyrin <=> Heme. Protoporphyrin + Fe2+ <=> Heme + 2 H+ (R00310, EC 4.98.1.1). Catalysed by protoporphyrin/coproporphyrin ferrochelatase: Sbal_2545, Sbal_3021.

[Histidine biosynthesis, PRPP => histidine (module M00026, complete in this genome)]
1) 5-Phospho-alpha-D-ribose 1-diphosphate <=> 1-(5-Phospho-D-ribosyl)-ATP. 1-(5-Phospho-D-ribosyl)-ATP + Diphosphate <=> ATP + 5-Phospho-alpha-D-ribose 1-diphosphate (R01071, EC 2.4.2.17). Catalysed by ATP phosphoribosyltransferase: Sbal_2425.
2) 1-(5-Phospho-D-ribosyl)-ATP <=> Phosphoribosyl-AMP. 1-(5-Phospho-D-ribosyl)-ATP + H2O <=> Phosphoribosyl-AMP + Diphosphate (R04035, EC 3.6.1.31). Catalysed by phosphoribosyl-AMP cyclohydrolase / phosphoribosyl-ATP pyrophosphohydrolase: Sbal_2432.
3) Phosphoribosyl-AMP <=> 5-(5-Phospho-D-ribosylaminoformimino)-1-(5-phosphoribosyl)-imidazole-4-carboxamide. Phosphoribosyl-AMP + H2O <=> 5-(5-Phospho-D-ribosylaminoformimino)-1-(5-phosphoribosyl)-imidazole-4-carboxamide (R04037, EC 3.5.4.19). Catalysed by phosphoribosyl-AMP cyclohydrolase / phosphoribosyl-ATP pyrophosphohydrolase: Sbal_2432.
4) 5-(5-Phospho-D-ribosylaminoformimino)-1-(5-phosphoribosyl)-imidazole-4-carboxamide <=> N-(5'-Phospho-D-1'-ribulosylformimino)-5-amino-1-(5''-phospho-D-ribosyl)-4-imidazolecarboxamide (R04640, EC 5.3.1.16). Catalysed by phosphoribosylformimino-5-aminoimidazole carboxamide ribotide isomerase: Sbal_2430.
5) N-(5'-Phospho-D-1'-ribulosylformimino)-5-amino-1-(5''-phospho-D-ribosyl)-4-imidazolecarboxamide <=> D-erythro-1-(Imidazol-4-yl)glycerol 3-phosphate. N-(5'-Phospho-D-1'-ribulosylformimino)-5-amino-1-(5''-phospho-D-ribosyl)-4-imidazolecarboxamide + L-Glutamine <=> D-erythro-1-(Imidazol-4-yl)glycerol 3-phosphate + 1-(5'-Phosphoribosyl)-5-amino-4-imidazolecarboxamide + L-Glutamate (R04558, EC 4.3.2.10). Catalysed by imidazole glycerol-phosphate synthase subunit HisF: Sbal_2431; imidazole glycerol-phosphate synthase subunit HisH: Sbal_2429.
6) D-erythro-1-(Imidazol-4-yl)glycerol 3-phosphate <=> 3-(Imidazol-4-yl)-2-oxopropyl phosphate. D-erythro-1-(Imidazol-4-yl)glycerol 3-phosphate <=> 3-(Imidazol-4-yl)-2-oxopropyl phosphate + H2O (R03457, EC 4.2.1.19). Catalysed by imidazoleglycerol-phosphate dehydratase / histidinol-phosphatase: Sbal_2428.
7) 3-(Imidazol-4-yl)-2-oxopropyl phosphate <=> L-Histidinol phosphate. L-Histidinol phosphate + 2-Oxoglutarate <=> 3-(Imidazol-4-yl)-2-oxopropyl phosphate + L-Glutamate (R03243, EC 2.6.1.9). Catalysed by histidinol-phosphate aminotransferase: Sbal_2427.
8) L-Histidinol phosphate <=> L-Histidinol. L-Histidinol phosphate + H2O <=> L-Histidinol + Orthophosphate (R03013, EC 3.1.3.15). Catalysed by imidazoleglycerol-phosphate dehydratase / histidinol-phosphatase: Sbal_2428.
9) L-Histidinol <=> L-Histidinal. L-Histidinol + NAD+ <=> L-Histidinal + NADH + H+ (R03012, EC 1.1.1.23). Catalysed by histidinol dehydrogenase: Sbal_2426.
10) L-Histidinal <=> L-Histidine. L-Histidinal + H2O + NAD+ <=> L-Histidine + NADH + H+ (R01163, EC 1.1.1.23). Catalysed by histidinol dehydrogenase: Sbal_2426.

[KDO2-lipid A biosynthesis, Raetz pathway, LpxL-LpxM type (module M00060, complete in this genome)]
1) UDP-N-acetyl-alpha-D-glucosamine <=> UDP-3-O-(3-hydroxytetradecanoyl)-N-acetylglucosamine. (3R)-3-Hydroxytetradecanoyl-[acyl-carrier protein] + UDP-N-acetyl-alpha-D-glucosamine <=> Acyl-carrier protein + UDP-3-O-(3-hydroxytetradecanoyl)-N-acetylglucosamine (R04567, EC 2.3.1.129). Catalysed by UDP-N-acetylglucosamine acyltransferase: Sbal_1462.
2) UDP-3-O-(3-hydroxytetradecanoyl)-N-acetylglucosamine <=> UDP-3-O-(3-hydroxytetradecanoyl)-D-glucosamine. UDP-3-O-(3-hydroxytetradecanoyl)-N-acetylglucosamine + H2O <=> UDP-3-O-(3-hydroxytetradecanoyl)-D-glucosamine + Acetate (R04587, EC 3.5.1.108). Catalysed by UDP-3-O-[3-hydroxymyristoyl] N-acetylglucosamine deacetylase: Sbal_0407.
3) UDP-3-O-(3-hydroxytetradecanoyl)-D-glucosamine <=> UDP-2,3-bis(3-hydroxytetradecanoyl)glucosamine. UDP-3-O-(3-hydroxytetradecanoyl)-D-glucosamine + (3R)-3-Hydroxytetradecanoyl-[acyl-carrier protein] <=> UDP-2,3-bis(3-hydroxytetradecanoyl)glucosamine + Acyl-carrier protein (R04550, EC 2.3.1.191). Catalysed by UDP-3-O-[3-hydroxymyristoyl] glucosamine N-acyltransferase: Sbal_1460.
4) UDP-2,3-bis(3-hydroxytetradecanoyl)glucosamine <=> Lipid X. UDP-2,3-bis(3-hydroxytetradecanoyl)glucosamine + H2O <=> UMP + Lipid X (R04549, EC 3.6.1.54). Catalysed by UDP-2,3-diacylglucosamine hydrolase: Sbal_1599.
5) UDP-2,3-bis(3-hydroxytetradecanoyl)glucosamine + Lipid X <=> Lipid A disaccharide. UDP-2,3-bis(3-hydroxytetradecanoyl)glucosamine + Lipid X <=> UDP + Lipid A disaccharide (R04606, EC 2.4.1.182). Catalysed by lipid-A-disaccharide synthase: Sbal_1463.
6) Lipid A disaccharide <=> 2,3,2'3'-Tetrakis(3-hydroxytetradecanoyl)-D-glucosaminyl-1,6-beta-D-glucosamine 1,4'-bisphosphate. ATP + Lipid A disaccharide <=> ADP + 2,3,2'3'-Tetrakis(3-hydroxytetradecanoyl)-D-glucosaminyl-1,6-beta-D-glucosamine 1,4'-bisphosphate (R04657, EC 2.7.1.130). Catalysed by tetraacyldisaccharide 4'-kinase: Sbal_1684.
7) 2,3,2'3'-Tetrakis(3-hydroxytetradecanoyl)-D-glucosaminyl-1,6-beta-D-glucosamine 1,4'-bisphosphate <=> 3-Deoxy-D-manno-octulosonyl-lipid IV(A). 2,3,2'3'-Tetrakis(3-hydroxytetradecanoyl)-D-glucosaminyl-1,6-beta-D-glucosamine 1,4'-bisphosphate + CMP-3-deoxy-D-manno-octulosonate <=> 3-Deoxy-D-manno-octulosonyl-lipid IV(A) + CMP (R04658, EC 2.4.99.12). Catalysed by 3-deoxy-D-manno-octulosonic-acid transferase: Sbal_0060.
8) 3-Deoxy-D-manno-octulosonyl-lipid IV(A) <=> KDO2-lipid IVA. 3-Deoxy-D-manno-octulosonyl-lipid IV(A) + CMP-3-deoxy-D-manno-octulosonate <=> KDO2-lipid IVA + CMP (R05074, EC 2.4.99.13). Catalysed by 3-deoxy-D-manno-octulosonic-acid transferase: Sbal_0060.
9) KDO2-lipid IVA <=> Lauroyl-KDO2-lipid IV(A). Dodecanoyl-[acyl-carrier protein] + KDO2-lipid IVA <=> Lauroyl-KDO2-lipid IV(A) + Acyl-carrier protein (R05146, EC 2.3.1.241). Catalysed by Kdo2-lipid IVA lauroyltransferase/acyltransferase: Sbal_3424.
10) Lauroyl-KDO2-lipid IV(A) <=> KDO2-lipid A. Tetradecanoyl-[acp] + Lauroyl-KDO2-lipid IV(A) <=> KDO2-lipid A + Acyl-carrier protein (R05075, EC 2.3.1.243). Catalysed by lauroyl-Kdo2-lipid IVA myristoyltransferase: Sbal_1876.

[Lysine biosynthesis, succinyl-DAP pathway, aspartate => lysine (module M00016, complete in this genome)]
1) L-Aspartate <=> 4-Phospho-L-aspartate. ATP + L-Aspartate <=> ADP + 4-Phospho-L-aspartate (R00480, EC 2.7.2.4). Catalysed by aspartate kinase: Sbal_0788, Sbal_3114; bifunctional aspartokinase / homoserine dehydrogenase 1: Sbal_1227; bifunctional aspartokinase / homoserine dehydrogenase 2: Sbal_3775.
2) 4-Phospho-L-aspartate <=> L-Aspartate 4-semialdehyde. L-Aspartate 4-semialdehyde + Orthophosphate + NADP+ <=> 4-Phospho-L-aspartate + NADPH + H+ (R02291, EC 1.2.1.11). Catalysed by aspartate-semialdehyde dehydrogenase: Sbal_2744.
3) L-Aspartate 4-semialdehyde <=> (2S,4S)-4-Hydroxy-2,3,4,5-tetrahydrodipicolinate. L-Aspartate 4-semialdehyde + Pyruvate <=> (2S,4S)-4-Hydroxy-2,3,4,5-tetrahydrodipicolinate + H2O (R10147, EC 4.3.3.7). Catalysed by 4-hydroxy-tetrahydrodipicolinate synthase: Sbal_2552.
4) (2S,4S)-4-Hydroxy-2,3,4,5-tetrahydrodipicolinate <=> 2,3,4,5-Tetrahydrodipicolinate. 2,3,4,5-Tetrahydrodipicolinate + NAD+ + H2O <=> (2S,4S)-4-Hydroxy-2,3,4,5-tetrahydrodipicolinate + NADH + H+ (R04198, EC 1.17.1.8). Catalysed by 4-hydroxy-tetrahydrodipicolinate reductase: Sbal_3306. Alternatively: 2,3,4,5-Tetrahydrodipicolinate + NADP+ + H2O <=> (2S,4S)-4-Hydroxy-2,3,4,5-tetrahydrodipicolinate + NADPH + H+ (R04199, EC 1.17.1.8). Catalysed by 4-hydroxy-tetrahydrodipicolinate reductase: Sbal_3306.
5) 2,3,4,5-Tetrahydrodipicolinate <=> N-Succinyl-2-L-amino-6-oxoheptanedioate. Succinyl-CoA + 2,3,4,5-Tetrahydrodipicolinate + H2O <=> CoA + N-Succinyl-2-L-amino-6-oxoheptanedioate (R04365, EC 2.3.1.117). Catalysed by 2,3,4,5-tetrahydropyridine-2,6-dicarboxylate N-succinyltransferase: Sbal_1447.
6) N-Succinyl-2-L-amino-6-oxoheptanedioate <=> N-Succinyl-LL-2,6-diaminoheptanedioate. N-Succinyl-LL-2,6-diaminoheptanedioate + 2-Oxoglutarate <=> N-Succinyl-2-L-amino-6-oxoheptanedioate + L-Glutamate (R04475, EC 2.6.1.17). Catalysed by acetylornithine/N-succinyldiaminopimelate aminotransferase: Sbal_0571.
7) N-Succinyl-LL-2,6-diaminoheptanedioate <=> LL-2,6-Diaminoheptanedioate. N-Succinyl-LL-2,6-diaminoheptanedioate + H2O <=> Succinate + LL-2,6-Diaminoheptanedioate (R02734, EC 3.5.1.18). Catalysed by succinyl-diaminopimelate desuccinylase: Sbal_2367.
8) LL-2,6-Diaminoheptanedioate <=> meso-2,6-Diaminoheptanedioate (R02735, EC 5.1.1.7). Catalysed by diaminopimelate epimerase: Sbal_3995.
9) meso-2,6-Diaminoheptanedioate <=> L-Lysine. meso-2,6-Diaminoheptanedioate <=> L-Lysine + CO2 (R00451, EC 4.1.1.20). Catalysed by diaminopimelate decarboxylase: Sbal_3996.

[Methionine biosynthesis, aspartate => homoserine => methionine (module M00017, complete in this genome)]
1) L-Aspartate <=> 4-Phospho-L-aspartate. Reaction R00480 (Sbal_0788, Sbal_3114, Sbal_1227, Sbal_3775), as in step 1 of module M00016.
2) 4-Phospho-L-aspartate <=> L-Aspartate 4-semialdehyde. Reaction R02291 (Sbal_2744), as in step 2 of module M00016.
3) L-Aspartate 4-semialdehyde <=> L-Homoserine. L-Homoserine + NAD+ <=> L-Aspartate 4-semialdehyde + NADH + H+ (R01773, EC 1.1.1.3). Catalysed by bifunctional aspartokinase / homoserine dehydrogenase 1: Sbal_1227; bifunctional aspartokinase / homoserine dehydrogenase 2: Sbal_3775. Alternatively: L-Homoserine + NADP+ <=> L-Aspartate 4-semialdehyde + NADPH + H+ (R01775, EC 1.1.1.3). Catalysed by bifunctional aspartokinase / homoserine dehydrogenase 1: Sbal_1227; bifunctional aspartokinase / homoserine dehydrogenase 2: Sbal_3775.
4) L-Homoserine <=> O-Succinyl-L-homoserine. Succinyl-CoA + L-Homoserine <=> CoA + O-Succinyl-L-homoserine (R01777, EC 2.3.1.46). Catalysed by homoserine O-succinyltransferase/O-acetyltransferase: Sbal_1493.
5) O-Succinyl-L-homoserine <=> L-Cystathionine. O-Succinyl-L-homoserine + L-Cysteine <=> L-Cystathionine + Succinate (R03260, EC 2.5.1.48). Catalysed by cystathionine gamma-synthase: Sbal_3776.
6) From the product of step 3: L-Homoserine <=> O-Phospho-L-homoserine. ATP + L-Homoserine <=> ADP + O-Phospho-L-homoserine (R01771, EC 2.7.1.39). Catalysed by homoserine kinase: Sbal_1228.
7) O-Phospho-L-homoserine <=> L-Cystathionine. Reaction R13363. No gene is listed for this step.
8) L-Cystathionine <=> L-Homocysteine. L-Cystathionine + H2O <=> L-Homocysteine + Ammonia + Pyruvate (R01286, EC 4.4.1.13). Catalysed by cysteine-S-conjugate beta-lyase: Sbal_1838.
9) L-Homocysteine <=> L-Methionine. 5-Methyltetrahydrofolate + L-Homocysteine <=> Tetrahydrofolate + L-Methionine (R00946, EC 2.1.1.13). Catalysed by 5-methyltetrahydrofolate--homocysteine methyltransferase: Sbal_3368. Alternatively: 5-Methyltetrahydropteroyltri-L-glutamate + L-Homocysteine <=> Tetrahydropteroyltri-L-glutamate + L-Methionine (R04405, EC 2.1.1.14). Catalysed by 5-methyltetrahydropteroyltriglutamate--homocysteine methyltransferase: Sbal_0667, Sbal_3132.

[Riboflavin biosynthesis, plants and bacteria, GTP => riboflavin/FMN/FAD (module M00125, complete in this genome)]
1) GTP <=> 2,5-Diamino-6-(5-phospho-D-ribosylamino)pyrimidin-4(3H)-one. GTP + 4 H2O <=> Formate + 2,5-Diamino-6-(5-phospho-D-ribosylamino)pyrimidin-4(3H)-one + 2 Orthophosphate (R00425, EC 3.5.4.25). Catalysed by GTP cyclohydrolase II: Sbal_1668; 3,4-dihydroxy 2-butanone 4-phosphate synthase / GTP cyclohydrolase II: Sbal_3158.
2) 2,5-Diamino-6-(5-phospho-D-ribosylamino)pyrimidin-4(3H)-one <=> 5-Amino-6-(5'-phosphoribosylamino)uracil. 2,5-Diamino-6-(5-phospho-D-ribosylamino)pyrimidin-4(3H)-one + H2O <=> 5-Amino-6-(5'-phosphoribosylamino)uracil + Ammonia (R03459, EC 3.5.4.26). Catalysed by diaminohydroxyphosphoribosylaminopyrimidine deaminase / 5-amino-6-(5-phosphoribosylamino)uracil reductase: Sbal_3160.
3) 5-Amino-6-(5'-phosphoribosylamino)uracil <=> 5-Amino-6-(5'-phospho-D-ribitylamino)uracil. 5-Amino-6-(5'-phospho-D-ribitylamino)uracil + NADP+ <=> 5-Amino-6-(5'-phosphoribosylamino)uracil + NADPH + H+ (R03458, EC 1.1.1.193). Catalysed by diaminohydroxyphosphoribosylaminopyrimidine deaminase / 5-amino-6-(5-phosphoribosylamino)uracil reductase: Sbal_3160.
4) 5-Amino-6-(5'-phospho-D-ribitylamino)uracil <=> 5-Amino-6-(1-D-ribitylamino)uracil. 5-Amino-6-(5'-phospho-D-ribitylamino)uracil + H2O <=> 5-Amino-6-(1-D-ribitylamino)uracil + Orthophosphate (R07280, EC 3.1.3.104). Catalysed by FMN hydrolase / 5-amino-6-(5-phospho-D-ribitylamino)uracil phosphatase: Sbal_3992.
5) New starting compound: D-Ribulose 5-phosphate <=> L-3,4-Dihydroxybutan-2-one 4-phosphate. D-Ribulose 5-phosphate <=> L-3,4-Dihydroxybutan-2-one 4-phosphate + Formate (R07281, EC 4.1.99.12). Catalysed by 3,4-dihydroxy 2-butanone 4-phosphate synthase: Sbal_4219; 3,4-dihydroxy 2-butanone 4-phosphate synthase / GTP cyclohydrolase II: Sbal_3158.
6) 5-Amino-6-(1-D-ribitylamino)uracil + L-3,4-Dihydroxybutan-2-one 4-phosphate <=> 6,7-Dimethyl-8-(D-ribityl)lumazine. 5-Amino-6-(1-D-ribitylamino)uracil + L-3,4-Dihydroxybutan-2-one 4-phosphate <=> 6,7-Dimethyl-8-(D-ribityl)lumazine + 2 H2O + Orthophosphate (R04457, EC 2.5.1.78). Catalysed by 6,7-dimethyl-8-ribityllumazine synthase: Sbal_3157.
7) 6,7-Dimethyl-8-(D-ribityl)lumazine <=> Riboflavin. 2 6,7-Dimethyl-8-(D-ribityl)lumazine <=> Riboflavin + 5-Amino-6-(1-D-ribitylamino)uracil (R00066, EC 2.5.1.9). Catalysed by riboflavin synthase: Sbal_2145, Sbal_3159.
8) Riboflavin <=> FMN. ATP + Riboflavin <=> ADP + FMN (R00549, EC 2.7.1.26). Catalysed by riboflavin kinase / FMN adenylyltransferase: Sbal_1053.
9) FMN <=> FAD. ATP + FMN <=> Diphosphate + FAD (R00161, EC 2.7.7.2). Catalysed by riboflavin kinase / FMN adenylyltransferase: Sbal_1053.

[Leucine degradation, leucine => acetoacetate + acetyl-CoA (module M00036, complete in this genome)]
1) L-Leucine <=> 4-Methyl-2-oxopentanoate. L-Leucine + 2-Oxoglutarate <=> 4-Methyl-2-oxopentanoate + L-Glutamate (R01090, EC 2.6.1.42). Catalysed by branched-chain amino acid aminotransferase: Sbal_4053.
2) 4-Methyl-2-oxopentanoate + Enzyme N6-(lipoyl)lysine => [Dihydrolipoyllysine-residue (2-methylpropanoyl)transferase] S-(3-methylbutanoyl)dihydrolipoyllysine. 4-Methyl-2-oxopentanoate + Thiamin diphosphate <=> 3-Methyl-1-hydroxybutyl-ThPP + CO2 (R07601, EC 1.2.4.4). Catalysed by 2-oxoisovalerate dehydrogenase E1 component subunit alpha: Sbal_2222, Sbal_4508; 2-oxoisovalerate dehydrogenase E1 component subunit beta: Sbal_2221, Sbal_4507. Then: 3-Methyl-1-hydroxybutyl-ThPP + Enzyme N6-(lipoyl)lysine <=> [Dihydrolipoyllysine-residue (2-methylpropanoyl)transferase] S-(3-methylbutanoyl)dihydrolipoyllysine + Thiamin diphosphate (R07602, EC 1.2.4.4). Catalysed by 2-oxoisovalerate dehydrogenase E1 component subunit alpha: Sbal_2222, Sbal_4508; 2-oxoisovalerate dehydrogenase E1 component subunit beta: Sbal_2221, Sbal_4507.
3) [Dihydrolipoyllysine-residue (2-methylpropanoyl)transferase] S-(3-methylbutanoyl)dihydrolipoyllysine <=> 3-Methylbutanoyl-CoA + Enzyme N6-(dihydrolipoyl)lysine. 3-Methylbutanoyl-CoA + Enzyme N6-(dihydrolipoyl)lysine <=> CoA + [Dihydrolipoyllysine-residue (2-methylpropanoyl)transferase] S-(3-methylbutanoyl)dihydrolipoyllysine (R04097, EC 2.3.1.168). Catalysed by 2-oxoisovalerate dehydrogenase E2 component (dihydrolipoyl transacylase): Sbal_2220, Sbal_4506.
4) Enzyme N6-(dihydrolipoyl)lysine <=> Enzyme N6-(lipoyl)lysine. Reaction R07618 (Sbal_3911), as in step 6 of module M00009.
5) From the product of step 3: 3-Methylbutanoyl-CoA <=> 3-Methylcrotonyl-CoA. 3-Methylbutanoyl-CoA + FAD <=> 3-Methylcrotonyl-CoA + FADH2 (R04095, EC 1.3.8.4). Catalysed by isovaleryl-CoA dehydrogenase: Sbal_2828.
6) 3-Methylcrotonyl-CoA <=> 3-Methylglutaconyl-CoA. ATP + 3-Methylcrotonyl-CoA + HCO3- <=> ADP + Orthophosphate + 3-Methylglutaconyl-CoA (R04138, EC 6.4.1.4). Catalysed by 3-methylcrotonyl-CoA carboxylase alpha subunit: Sbal_2831; 3-methylcrotonyl-CoA carboxylase beta subunit: Sbal_2829.
7) 3-Methylglutaconyl-CoA <=> (S)-3-Hydroxy-3-methylglutaryl-CoA. (S)-3-Hydroxy-3-methylglutaryl-CoA <=> 3-Methylglutaconyl-CoA + H2O (R02085, EC 4.2.1.18). Catalysed by methylglutaconyl-CoA hydratase: Sbal_2830.
8) (S)-3-Hydroxy-3-methylglutaryl-CoA <=> Acetoacetate. (S)-3-Hydroxy-3-methylglutaryl-CoA <=> Acetyl-CoA + Acetoacetate (R01360, EC 4.1.3.4). Catalysed by hydroxymethylglutaryl-CoA lyase: Sbal_2832.

[Menaquinone biosynthesis, chorismate (+ polyprenyl-PP) => menaquinol (module M00116, complete in this genome)]
1) Chorismate <=> Isochorismate (R01717, EC 5.4.4.2). Catalysed by menaquinone-specific isochorismate synthase: Sbal_0088.
2) Isochorismate <=> 2-Succinyl-5-enolpyruvyl-6-hydroxy-3-cyclohexene-1-carboxylate. Isochorismate + 2-Oxoglutarate <=> 2-Succinyl-5-enolpyruvyl-6-hydroxy-3-cyclohexene-1-carboxylate + CO2 (R08165, EC 2.2.1.9). Catalysed by 2-succinyl-5-enolpyruvyl-6-hydroxy-3-cyclohexene-1-carboxylate synthase: Sbal_0178.
3) 2-Succinyl-5-enolpyruvyl-6-hydroxy-3-cyclohexene-1-carboxylate <=> (1R,6R)-6-Hydroxy-2-succinylcyclohexa-2,4-diene-1-carboxylate. 2-Succinyl-5-enolpyruvyl-6-hydroxy-3-cyclohexene-1-carboxylate <=> (1R,6R)-6-Hydroxy-2-succinylcyclohexa-2,4-diene-1-carboxylate + Pyruvate (R08166, EC 4.2.99.20). Catalysed by 2-succinyl-6-hydroxy-2,4-cyclohexadiene-1-carboxylate synthase: Sbal_0177.
4) (1R,6R)-6-Hydroxy-2-succinylcyclohexa-2,4-diene-1-carboxylate <=> 2-Succinylbenzoate. 2-Succinylbenzoate + H2O <=> (1R,6R)-6-Hydroxy-2-succinylcyclohexa-2,4-diene-1-carboxylate (R04031, EC 4.2.1.113). Catalysed by o-succinylbenzoate synthase: Sbal_0176.
5) 2-Succinylbenzoate <=> 2-Succinylbenzoyl-CoA. ATP + 2-Succinylbenzoate + CoA <=> AMP + Diphosphate + 2-Succinylbenzoyl-CoA (R04030, EC 6.2.1.26). Catalysed by o-succinylbenzoate---CoA ligase: Sbal_0175.
6) 2-Succinylbenzoyl-CoA <=> 1,4-Dihydroxy-2-naphthoyl-CoA. 2-Succinylbenzoyl-CoA <=> 1,4-Dihydroxy-2-naphthoyl-CoA + H2O (R07263, EC 4.1.3.36). Catalysed by naphthoate synthase: Sbal_4340.
7) 1,4-Dihydroxy-2-naphthoyl-CoA <=> 1,4-Dihydroxy-2-naphthoate. 1,4-Dihydroxy-2-naphthoyl-CoA + H2O <=> 1,4-Dihydroxy-2-naphthoate + CoA (R07262, EC 3.1.2.28). Catalysed by 1,4-dihydroxy-2-naphthoyl-CoA hydrolase: Sbal_0892.
8) 1,4-Dihydroxy-2-naphthoate + all-trans-Polyprenyl diphosphate <=> Demethylmenaquinol. all-trans-Polyprenyl diphosphate + 1,4-Dihydroxy-2-naphthoate <=> Demethylmenaquinol + Diphosphate + CO2 (R10757, EC 2.5.1.74). Catalysed by 1,4-dihydroxy-2-naphthoate polyprenyltransferase: Sbal_2820.
9) Demethylmenaquinol <=> Menaquinol. Demethylmenaquinol + S-Adenosyl-L-methionine <=> Menaquinol + S-Adenosyl-L-homocysteine (R09736, EC 2.1.1.163). Catalysed by demethylmenaquinone methyltransferase / 2-methoxy-6-polyprenyl-1,4-benzoquinol methylase: Sbal_3895.

[Ubiquinone biosynthesis, prokaryotes, chorismate (+ polyprenyl-PP) => ubiquinol (module M00117, complete in this genome)]
1) Chorismate <=> 4-Hydroxybenzoate. 4-Hydroxybenzoate + Pyruvate <=> Chorismate (R01302, EC 4.1.3.40). Catalysed by chorismate lyase: Sbal_4229.
2) 4-Hydroxybenzoate + all-trans-Polyprenyl diphosphate <=> 4-Hydroxy-3-polyprenylbenzoate. all-trans-Polyprenyl diphosphate + 4-Hydroxybenzoate <=> 4-Hydroxy-3-polyprenylbenzoate + Diphosphate (R05000, EC 2.5.1.39). Catalysed by 4-hydroxybenzoate polyprenyltransferase: Sbal_0442.
3) 4-Hydroxy-3-polyprenylbenzoate <=> 2-Polyprenylphenol. 2-Polyprenylphenol + CO2 <=> 4-Hydroxy-3-polyprenylbenzoate (R04985, EC 4.1.1.98). Catalysed by 4-hydroxy-3-polyprenylbenzoate decarboxylase: Sbal_0465; flavin prenyltransferase: Sbal_0720.
4) 2-Polyprenylphenol <=> 2-Polyprenyl-6-hydroxyphenol. 2-Polyprenylphenol + NADPH + H+ + Oxygen <=> 2-Polyprenyl-6-hydroxyphenol + NADP+ + H2O (R08768, EC 1.14.13.240). Catalysed by 2-polyprenylphenol 6-hydroxylase: Sbal_0616.
5) 2-Polyprenyl-6-hydroxyphenol <=> 2-Polyprenyl-6-methoxyphenol. 2-Polyprenyl-6-hydroxyphenol + S-Adenosyl-L-methionine <=> 2-Polyprenyl-6-methoxyphenol + S-Adenosyl-L-homocysteine (R08769, EC 2.1.1.222). Catalysed by 2-polyprenyl-6-hydroxyphenyl methylase / 3-demethylubiquinone-9 3-methyltransferase: Sbal_2061.
6) 2-Polyprenyl-6-methoxyphenol <=> 2-Methoxy-6-all-trans-polyprenyl-1,4-benzoquinol. 2-Polyprenyl-6-methoxyphenol + Oxygen <=> 2-Methoxy-6-all-trans-polyprenyl-1,4-benzoquinol + H2O (R12658, EC 1.14.13.-). Catalysed by 2-octaprenyl-6-methoxyphenol hydroxylase: Sbal_0615.
7) 2-Methoxy-6-all-trans-polyprenyl-1,4-benzoquinol <=> 5-Methoxy-2-methyl-3-(all-trans-polyprenyl)benzene-1,4-diol. S-Adenosyl-L-methionine + 2-Methoxy-6-all-trans-polyprenyl-1,4-benzoquinol <=> S-Adenosyl-L-homocysteine + 5-Methoxy-2-methyl-3-(all-trans-polyprenyl)benzene-1,4-diol (R09737, EC 2.1.1.201). Catalysed by demethylmenaquinone methyltransferase / 2-methoxy-6-polyprenyl-1,4-benzoquinol methylase: Sbal_3895.
8) 5-Methoxy-2-methyl-3-(all-trans-polyprenyl)benzene-1,4-diol <=> 3-Demethylubiquinol. 5-Methoxy-2-methyl-3-(all-trans-polyprenyl)benzene-1,4-diol + Reduced acceptor + Oxygen <=> 3-Demethylubiquinol + Acceptor + H2O (R12067, EC 1.14.99.60). Catalysed by 3-demethoxyubiquinol 3-hydroxylase: Sbal_3259.
9) 3-Demethylubiquinol <=> Ubiquinol. S-Adenosyl-L-methionine + 3-Demethylubiquinol <=> S-Adenosyl-L-homocysteine + Ubiquinol (R12657, EC 2.1.1.64). Catalysed by 2-polyprenyl-6-hydroxyphenyl methylase / 3-demethylubiquinone-9 3-methyltransferase: Sbal_2061.

[Thiamine biosynthesis, prokaryotes, AIR (+ DXP/tyrosine) => TMP/TPP (module M00127, complete in this genome)]
1) Sulfur-carrier protein <=> Adenylyl-[sulfur-carrier protein]. Sulfur-carrier protein + ATP <=> Adenylyl-[sulfur-carrier protein] + Diphosphate (R07459, EC 2.7.7.73). Catalysed by sulfur carrier protein ThiS adenylyltransferase: Sbal_2024.
2) Adenylyl-[sulfur-carrier protein] <=> Thiocarboxy-[sulfur-carrier protein]. [Enzyme]-S-sulfanylcysteine + Adenylyl-[sulfur-carrier protein] + Reduced acceptor <=> AMP + Thiocarboxy-[sulfur-carrier protein] + [Enzyme]-cysteine + Acceptor (R07461, EC 2.8.1.4). Catalysed by tRNA uracil 4-sulfurtransferase: Sbal_1362.
3) New starting compound: L-Tyrosine <=> Iminoglycine. L-Tyrosine + S-Adenosyl-L-methionine + Reduced acceptor <=> Iminoglycine + 4-Cresol + 5'-Deoxyadenosine + L-Methionine + Acceptor (R10246, EC 4.1.99.19). Catalysed by 2-iminoacetate synthase: Sbal_2027.
4) 1-Deoxy-D-xylulose 5-phosphate + Iminoglycine + Thiocarboxy-[sulfur-carrier protein] <=> 2-[(2R,5Z)-2-Carboxy-4-methylthiazol-5(2H)-ylidene]ethyl phosphate. 1-Deoxy-D-xylulose 5-phosphate + Iminoglycine + Thiocarboxy-[sulfur-carrier protein] <=> 2-[(2R,5Z)-2-Carboxy-4-methylthiazol-5(2H)-ylidene]ethyl phosphate + Sulfur-carrier protein + 2 H2O (R10247, EC 2.8.1.10). Catalysed by thiazole synthase: Sbal_2026.
5) 2-[(2R,5Z)-2-Carboxy-4-methylthiazol-5(2H)-ylidene]ethyl phosphate <=> 2-(2-Carboxy-4-methylthiazol-5-yl)ethyl phosphate. Reaction R09977. No gene is listed for this step.
6) New starting compound: Aminoimidazole ribotide <=> 4-Amino-2-methyl-5-(phosphooxymethyl)pyrimidine. Aminoimidazole ribotide + S-Adenosyl-L-methionine <=> 4-Amino-2-methyl-5-(phosphooxymethyl)pyrimidine + 5'-Deoxyadenosine + L-Methionine + Formate + CO (R03472, EC 4.1.99.17). Catalysed by phosphomethylpyrimidine synthase: Sbal_2022.
7) 4-Amino-2-methyl-5-(phosphooxymethyl)pyrimidine <=> 4-Amino-5-hydroxymethyl-2-methylpyrimidine diphosphate. ATP + 4-Amino-2-methyl-5-(phosphooxymethyl)pyrimidine <=> ADP + 4-Amino-5-hydroxymethyl-2-methylpyrimidine diphosphate (R04509, EC 2.7.4.7). Catalysed by hydroxymethylpyrimidine kinase / phosphomethylpyrimidine kinase / thiamine-phosphate diphosphorylase: Sbal_2023.
8) 4-Amino-5-hydroxymethyl-2-methylpyrimidine diphosphate + 2-(2-Carboxy-4-methylthiazol-5-yl)ethyl phosphate <=> Thiamin monophosphate. 4-Amino-5-hydroxymethyl-2-methylpyrimidine diphosphate + 2-(2-Carboxy-4-methylthiazol-5-yl)ethyl phosphate <=> Thiamin monophosphate + Diphosphate + CO2 (R10712, EC 2.5.1.3). Catalysed by hydroxymethylpyrimidine kinase / phosphomethylpyrimidine kinase / thiamine-phosphate diphosphorylase: Sbal_2023.
9) Thiamin monophosphate <=> Thiamin diphosphate. ATP + Thiamin monophosphate <=> ADP + Thiamin diphosphate (R00617, EC 2.7.4.16). Catalysed by thiamine-monophosphate kinase: Sbal_3155.

[Deoxyribonucleotide biosynthesis, ADP/GDP/CDP/UDP => dATP/dGTP/dCTP/dUTP (module M00053, complete in this genome)]
1) ADP <=> dADP. dADP + Thioredoxin disulfide + H2O <=> Thioredoxin + ADP (R02017, EC 1.17.4.1). Catalysed by ribonucleoside-diphosphate reductase alpha chain: Sbal_2059; ribonucleoside-diphosphate reductase beta chain: Sbal_2058.
2) dADP <=> dATP. ATP + dADP <=> ADP + dATP (R01137, EC 2.7.4.6). Catalysed by nucleoside-diphosphate kinase: Sbal_2389.
